Cardiolipin Biosynthesis CL(10:0/10:0/15:0/27:1(9Z)) (PW003534)

Organism: Saccharomyces cerevisiae S288C
Source: YMDB

Reactions of these enzymes among the pathway's metabolites:
1. PA(10:0/10:0) + Hydrogen Ion + Cytidine triphosphate => Pyrophosphate + CDP-DG(10:0/10:0); enzyme: Phosphatidate cytidylyltransferase (CDS1), Phosphatidate cytidylyltransferase, mitochondrial (TAM41)
2. CDP-DG(10:0/10:0) + Glycerol 3-phosphate => PGP(10:0/10:0) + hydron + Cytidine monophosphate; enzyme: CDP-diacylglycerol--glycerol-3-phosphate 3-phosphatidyltransferase (PGS1)
3. PGP(10:0/10:0) + water => phosphate + PG(10:0/10:0); enzyme: Phosphatidylglycerophosphatase GEP4, mitochondrial (GEP4)
4. PG(10:0/10:0) + CDP-DG(15:0/27:1(9Z)) => Cytidine monophosphate + Hydrogen Ion + CL(10:0/10:0/15:0/27:1(9Z)); enzyme: Cardiolipin synthase (CRD1)
5. CL(10:0/10:0/15:0/27:1(9Z)) => 1-MLCL(0:0/16:0/16:0/16:0); enzyme: Cld1p (N1P9W4)
6. 2-MLCL(16:0/16:0/16:0/0:0) => CL(10:0/10:0/15:0/27:1(9Z)); enzyme: Taz1p (N1NWI7)

Proteins:
Probable 1-acyl-sn-glycerol-3-phosphate acyltransferase (SLC1, YDL052C, P33333); Glycerol-3-phosphate O-acyltransferase 1 (GPT1, YBL011W, P32784); Glycerol-3-phosphate O-acyltransferase 2 (GPT2, YKR067W, P36148); Lysophospholipid acyltransferase (ALE1, YOR175C, Q08548); CDP-diacylglycerol--glycerol-3-phosphate 3-phosphatidyltransferase (PGS1, YCL004W, P25578); Phosphatidate cytidylyltransferase (CDS1, YBR029C, P38221); Cardiolipin synthase (CRD1, YDL142C, Q07560); Lipase 5 (TGL5, YOR081C, Q12043); Lipase 4 (TGL4, YKR089C, P36165); Phosphatidylglycerophosphatase GEP4, mitochondrial (GEP4, YHR100C, P38812); Taz1p (N1NWI7); Cld1p (N1P9W4); Mitochondrial distribution and morphology protein 35 (MDM35, YKL053C-A, O60200); Mitochondrial distribution and morphology protein 10 (MDM10, YAL010C, P18409); Maintenance of mitochondrial morphology protein 1 (MMM1, YLL006W, P41800); Mitochondrial distribution and morphology protein 34 (MDM34, YGL219C, P53083); Phosphatidate cytidylyltransferase, mitochondrial (TAM41, YGR046W, P53230); Protein UPS1, mitochondrial (UPS1, YLR193C, Q05776); Lysophosphatidic acid:oleoyl-CoA acyltransferase 1 (LOA1, YPR139C, Q06508); Mitochondrial distribution and morphology protein 12 (MDM12, YOL009C, Q92328)

Metabolites:
Coenzyme A; Glycerol 3-phosphate; Pyrophosphate; LPA(16:0/0:0); Cytidine triphosphate; Palmityl-CoA; Dihydroxyacetone phosphate; Cytidine monophosphate; NADPH; NADP; hexadec-2-enoyl-CoA; palmitoyl-CoA; hydron; water; phosphate; PA(16:0/16:1(9Z)); CL(10:0/10:0/15:0/27:1(9Z)); 1-MLCL(0:0/16:0/16:0/16:0); 2-MLCL(16:0/16:0/16:0/0:0); CDP-DG(10:0/10:0); CDP-DG(15:0/27:1(9Z)); PA(10:0/10:0); Glycerone phosphate; PG(10:0/10:0); PGP(10:0/10:0)